A KEGG organism pathway
Organism: Rhizobium sp. N731 (Prokaryotes > Bacteria > Alphaproteobacteria > Rhizobium)
Derived from the reference map by orthology, which does not show that the pathway is active here.

[Reaction sequence 1]
(1) Pyruvate => (S)-2-Acetolactate. (S)-2-Acetolactate + CO2 <=> 2 Pyruvate (R00226, EC 2.2.1.6). Catalysed by acetolactate synthase I/II/III large subunit: AMK02_CH00243, ilvI (AMK02_CH02881), AMK02_CH02978, AMK02_PD00225; acetolactate synthase I/III small subunit: ilvH (AMK02_CH02880).
(2) (S)-2-Acetolactate <=> 3-Hydroxy-3-methyl-2-oxobutanoic acid (R05071, EC 1.1.1.86). Catalysed by ketol-acid reductoisomerase: ilvC (AMK02_CH02835).
(3) 3-Hydroxy-3-methyl-2-oxobutanoic acid <=> (R)-2,3-Dihydroxy-3-methylbutanoate. (R)-2,3-Dihydroxy-3-methylbutanoate + NADP+ <=> 3-Hydroxy-3-methyl-2-oxobutanoic acid + NADPH + H+ (R04440, EC 1.1.1.86). Catalysed by ketol-acid reductoisomerase: ilvC.
  Alternative to steps 2-3: (S)-2-Acetolactate => (R)-2,3-Dihydroxy-3-methylbutanoate. (R)-2,3-Dihydroxy-3-methylbutanoate + NADP+ <=> (S)-2-Acetolactate + NADPH + H+ (R04439, EC 1.1.1.86). Catalysed by ketol-acid reductoisomerase: ilvC.
(4) (R)-2,3-Dihydroxy-3-methylbutanoate => 3-Methyl-2-oxobutanoic acid. (R)-2,3-Dihydroxy-3-methylbutanoate <=> 3-Methyl-2-oxobutanoic acid + H2O (R04441, EC 4.2.1.9). Catalysed by dihydroxy-acid dehydratase: ilvD-1 (AMK02_CH01753).
(5) 3-Methyl-2-oxobutanoic acid => L-Valine. L-Valine + 2-Oxoglutarate <=> 3-Methyl-2-oxobutanoic acid + L-Glutamate (R01214, EC 2.6.1.42). Catalysed by branched-chain amino acid aminotransferase: AMK02_CH01234, ilvE (AMK02_CH02822).
(6) New starting compound: 2-Oxobutanoate => (S)-2-Aceto-2-hydroxybutanoate. Pyruvate + 2-Oxobutanoate <=> (S)-2-Aceto-2-hydroxybutanoate + CO2 (R08648, EC 2.2.1.6). Catalysed by acetolactate synthase I/II/III large subunit: AMK02_CH00243, ilvI, AMK02_CH02978, AMK02_PD00225; acetolactate synthase I/III small subunit: ilvH.
(7) (S)-2-Aceto-2-hydroxybutanoate <=> (R)-3-Hydroxy-3-methyl-2-oxopentanoate (R05069, EC 1.1.1.86). Catalysed by ketol-acid reductoisomerase: ilvC.
(8) (R)-3-Hydroxy-3-methyl-2-oxopentanoate <=> (R)-2,3-Dihydroxy-3-methylpentanoate. (R)-2,3-Dihydroxy-3-methylpentanoate + NADP+ <=> (R)-3-Hydroxy-3-methyl-2-oxopentanoate + NADPH + H+ (R05068, EC 1.1.1.86). Catalysed by ketol-acid reductoisomerase: ilvC.
(9) (R)-2,3-Dihydroxy-3-methylpentanoate => (S)-3-Methyl-2-oxopentanoic acid. (R)-2,3-Dihydroxy-3-methylpentanoate <=> (S)-3-Methyl-2-oxopentanoic acid + H2O (R05070, EC 4.2.1.9). Catalysed by dihydroxy-acid dehydratase: ilvD-1.
(10) (S)-3-Methyl-2-oxopentanoic acid => L-Isoleucine. L-Isoleucine + 2-Oxoglutarate <=> (S)-3-Methyl-2-oxopentanoic acid + L-Glutamate (R02199, EC 2.6.1.42). Catalysed by branched-chain amino acid aminotransferase: AMK02_CH01234, ilvE.

[Reaction sequence 2]
(1) 3-Methyl-2-oxobutanoic acid + Acetyl-CoA => alpha-Isopropylmalate. alpha-Isopropylmalate + CoA <=> Acetyl-CoA + 3-Methyl-2-oxobutanoic acid + H2O (R01213, EC 2.3.3.13). Catalysed by 2-isopropylmalate synthase: AMK02_CH01473, leuA (AMK02_CH03153).
(2) alpha-Isopropylmalate <=> (2R,3S)-3-Isopropylmalate. alpha-Isopropylmalate <=> 2-Isopropylmaleate + H2O (R03968, EC 4.2.1.33). Catalysed by 3-isopropylmalate/(R)-2-methylmalate dehydratase large subunit: leuC (AMK02_CH04089); 3-isopropylmalate/(R)-2-methylmalate dehydratase small subunit: leuD (AMK02_CH04227). Then: (2R,3S)-3-Isopropylmalate <=> 2-Isopropylmaleate + H2O (R04001, EC 4.2.1.33). Catalysed by 3-isopropylmalate/(R)-2-methylmalate dehydratase large subunit: leuC; 3-isopropylmalate/(R)-2-methylmalate dehydratase small subunit: leuD.
(3) (2R,3S)-3-Isopropylmalate => 4-Methyl-2-oxopentanoate. (2R,3S)-3-Isopropylmalate + NAD+ <=> (2S)-2-Isopropyl-3-oxosuccinate + NADH + H+ (R04426, EC 1.1.1.85). Catalysed by 3-isopropylmalate dehydrogenase: leuB (AMK02_CH04229). Then: 4-Methyl-2-oxopentanoate + CO2 <=> (2S)-2-Isopropyl-3-oxosuccinate (R01652). Non-enzymatic.

[Reaction sequence 3 (genes listed for only part of it)]
(1) Pyruvate => (R)-2-Methylmalate. Reaction R07399. No gene is listed for this step.
(2) (R)-2-Methylmalate => 2-Methylmaleate. (R)-2-Methylmalate <=> 2-Methylmaleate + H2O (R03896, EC 4.2.1.35). Catalysed by 3-isopropylmalate/(R)-2-methylmalate dehydratase large subunit: leuC; 3-isopropylmalate/(R)-2-methylmalate dehydratase small subunit: leuD.
(3) 2-Methylmaleate => D-erythro-3-Methylmalate. 2-Methylmaleate + H2O <=> D-erythro-3-Methylmalate (R03898, EC 4.2.1.35). Catalysed by 3-isopropylmalate/(R)-2-methylmalate dehydratase large subunit: leuC; 3-isopropylmalate/(R)-2-methylmalate dehydratase small subunit: leuD.
(4) D-erythro-3-Methylmalate => 2-Oxobutanoate. 2-Oxobutanoate + CO2 + NADH + H+ <=> D-erythro-3-Methylmalate + NAD+ (R00994, EC 1.1.1.85). Catalysed by 3-isopropylmalate dehydrogenase: leuB.

[Further reactions]
  L-Threonine => 2-Oxobutanoate. L-Threonine <=> 2-Oxobutanoate + Ammonia (R00996, EC 4.3.1.19). Catalysed by threonine dehydratase: ilvA (AMK02_CH01814), AMK02_CH03650, eutB (AMK02_PD00142), tdcB (AMK02_PD00316); L-serine/L-threonine ammonia-lyase: AMK02_CH04228.
  L-Leucine <=> 4-Methyl-2-oxopentanoate. L-Leucine + 2-Oxoglutarate <=> 4-Methyl-2-oxopentanoate + L-Glutamate (R01090, EC 2.6.1.42). Catalysed by branched-chain amino acid aminotransferase: AMK02_CH01234, ilvE.

This pathway is Valine, leucine and isoleucine biosynthesis - Rhizobium sp. N731.
KEGG pathway rhx00290
Class: Metabolism > Amino acid metabolism

[Modules complete in this genome]
  Valine/isoleucine biosynthesis, pyruvate => valine / 2-oxobutanoate => isoleucine (M00019)
  Isoleucine biosynthesis, threonine => 2-oxobutanoate => isoleucine (M00570)
  Leucine biosynthesis, 2-oxoisovalerate => 2-oxoisocaproate (M00432)
